Microbial metabolism in diverse environments - Saccharolobus solfataricus SARC-C (part 2 of 2)
KEGG pathway ssof01120
Organism: Saccharolobus solfataricus SARC-C (Prokaryotes > Archaea > Thermoproteota > Saccharolobus)
Derived from the reference map by orthology, which does not show that the pathway is active here.

Further reactions
  L-Aspartate <=> 4-Phospho-L-aspartate. ATP + L-Aspartate <=> ADP + 4-Phospho-L-aspartate (R00480, EC 2.7.2.4). Catalysed by aspartate kinase: SULC_1892.
  4-Phospho-L-aspartate <=> L-Aspartate 4-semialdehyde. L-Aspartate 4-semialdehyde + Orthophosphate + NADP+ <=> 4-Phospho-L-aspartate + NADPH + H+ (R02291, EC 1.2.1.11). Catalysed by aspartate-semialdehyde dehydrogenase: asd (SULC_1891).
  Sulfate <=> Adenylyl sulfate. ATP + Sulfate <=> Diphosphate + Adenylyl sulfate (R00529, EC 2.7.7.4). Catalysed by sulfate adenylyltransferase: sat (SULC_0700).
  3'-Phosphoadenylyl sulfate <=> Sulfite. Thioredoxin + 3'-Phosphoadenylyl sulfate <=> Thioredoxin disulfide + Sulfite + Adenosine 3',5'-bisphosphate (R02021, EC 1.8.4.8). Catalysed by phosphoadenosine phosphosulfate reductase: SULC_0699.
  2-Oxo-2,3-dihydrofuran-5-acetate <=> 3-Oxoadipate. 2-Oxo-2,3-dihydrofuran-5-acetate + H2O <=> 3-Oxoadipate (R02991, EC 3.1.1.24). Catalysed by 3-oxoadipate enol-lactonase: SULC_1116.
  Toluene <=> Benzyl alcohol. Benzyl alcohol + 2 Oxidized ferredoxin + H2O <=> Toluene + Oxygen + 2 Reduced ferredoxin + 2 H+ (R02550, EC 1.14.13.-). Catalysed by toluene monooxygenase system protein A: SULC_2227; toluene monooxygenase system ferredoxin subunit: SULC_2229; toluene monooxygenase system protein D: SULC_2230; toluene monooxygenase system protein E: SULC_2231.
  Thiosulfate <=> Tetrathionate. 2 Thiosulfate + Decylubiquinone <=> Tetrathionate + Decylubiquinol (R07177, EC 1.8.5.2). Catalysed by thiosulfate dehydrogenase (quinone) small subunit: SULC_2572, SULC_2696; thiosulfate dehydrogenase (quinone) large subunit: SULC_0873, SULC_2573, SULC_2695.
  Sulfur <=> Hydrogen sulfide. Sulfur + Reduced acceptor <=> Hydrogen sulfide + Acceptor (R03533). Catalysed by sulfur reductase FeS subunit: SULC_2429.
  Nitric oxide <=> Nitrous oxide. 2 Nitric oxide + 2 Ferrocytochrome c + 2 H+ <=> Nitrous oxide + 2 Ferricytochrome c + H2O (R00294, EC 1.7.2.5). Catalysed by nitric oxide reductase subunit B: SULC_2425.
  Acetate <=> Acetyl-CoA. ATP + Acetate + CoA <=> ADP + Acetyl-CoA + Orthophosphate (R00229, EC 6.2.1.13). Catalysed by acetate---CoA ligase (ADP-forming): SULC_2616.
  Glycolate <=> Glyoxylate. Glycolate + Oxygen <=> Glyoxylate + Hydrogen peroxide (R00475, EC 1.1.3.15). Catalysed by glycolate dehydrogenase FAD-linked subunit: SULC_0937, SULC_2211.
  Glycolate <=> Glyoxylate. Glycolate + Acceptor <=> Glyoxylate + Reduced acceptor (R00476, EC 1.1.99.14). Catalysed by glycolate dehydrogenase FAD-linked subunit: SULC_0937, SULC_2211.
  Pyruvate <=> Phosphoenolpyruvate. ATP + Pyruvate <=> ADP + Phosphoenolpyruvate (R00200, EC 2.7.1.40). Catalysed by pyruvate kinase: pyk (SULC_1992).
  Pyruvate <=> Acetyl-CoA. Pyruvate + CoA + NAD+ <=> Acetyl-CoA + CO2 + NADH + H+ (R00209, EC 1.2.1.104). Catalysed by dihydrolipoyl dehydrogenase: SULC_0364, SULC_2125, SULC_2387, SULC_2418; pyruvate dehydrogenase E2 component (dihydrolipoyllysine-residue acetyltransferase): SULC_2391.
  (S)-3-Hydroxybutanoyl-CoA <=> Acetoacetyl-CoA. (S)-3-Hydroxybutanoyl-CoA + NADP+ <=> Acetoacetyl-CoA + NADPH + H+ (R01976, EC 1.1.1.157). Catalysed by 3-hydroxybutyryl-CoA dehydrogenase: SULC_0779.
  Oxaloacetate <=> Phosphoenolpyruvate. GTP + Oxaloacetate <=> GDP + Phosphoenolpyruvate + CO2 (R00431, EC 4.1.1.32). Catalysed by phosphoenolpyruvate carboxykinase (GTP): SULC_0335.
  Oxaloacetate <=> Phosphoenolpyruvate. ITP + Oxaloacetate <=> IDP + Phosphoenolpyruvate + CO2 (R00726, EC 4.1.1.32). Catalysed by phosphoenolpyruvate carboxykinase (GTP): SULC_0335.
  L-Glutamate <=> 2-Oxoglutarate. L-Glutamate + NAD+ + H2O <=> 2-Oxoglutarate + Ammonia + NADH + H+ (R00243, EC 1.4.1.3). Catalysed by glutamate dehydrogenase (NAD(P)+): SULC_2326, SULC_2724, SULC_2756.
  2-Oxoglutarate <=> Succinyl-CoA. 2-Oxoglutarate + CoA + NAD+ <=> Succinyl-CoA + CO2 + NADH + H+ (R08549, EC 1.2.1.105). Catalysed by dihydrolipoyl dehydrogenase: SULC_0364, SULC_2125, SULC_2387, SULC_2418.
  4-Aminobutanoate <=> Succinate semialdehyde. 4-Aminobutanoate + 2-Oxoglutarate <=> Succinate semialdehyde + L-Glutamate (R01648, EC 2.6.1.19). Catalysed by 4-aminobutyrate aminotransferase: SULC_0983.
  L-Glutamate <=> L-Glutamyl-tRNA(Glu). tRNA(Glu) + L-Glutamate + ATP <=> L-Glutamyl-tRNA(Glu) + Diphosphate + AMP (R05578, EC 6.1.1.17). Catalysed by glutamyl-tRNA synthetase: SULC_1106.
  L-Glutamyl-tRNA(Glu) <=> (S)-4-Amino-5-oxopentanoate. L-Glutamyl-tRNA(Glu) + NADPH + H+ <=> (S)-4-Amino-5-oxopentanoate + tRNA(Glu) + NADP+ (R04109, EC 1.2.1.70). Catalysed by glutamyl-tRNA reductase: SULC_1195.
  (S)-4-Amino-5-oxopentanoate <=> 5-Aminolevulinate. 5-Aminolevulinate <=> (S)-4-Amino-5-oxopentanoate (R02272, EC 5.4.3.8). Catalysed by glutamate-1-semialdehyde 2,1-aminomutase: hemL (SULC_1197).
  5-Aminolevulinate <=> Porphobilinogen. 2 5-Aminolevulinate <=> Porphobilinogen + 2 H2O (R00036, EC 4.2.1.24). Catalysed by porphobilinogen synthase: hemB (SULC_1196).
  Porphobilinogen <=> Hydroxymethylbilane. 4 Porphobilinogen + H2O <=> Hydroxymethylbilane + 4 Ammonia (R00084, EC 2.5.1.61). Catalysed by hydroxymethylbilane synthase: hemC (SULC_1198).
  Hydroxymethylbilane <=> Uroporphyrinogen III. Hydroxymethylbilane <=> Uroporphyrinogen III + H2O (R03165, EC 4.2.1.75). Catalysed by uroporphyrinogen-III synthase: SULC_1199.
  Uroporphyrinogen III <=> Precorrin 2. 2 S-Adenosyl-L-methionine + Uroporphyrinogen III <=> 2 S-Adenosyl-L-homocysteine + Precorrin 2 (R03194, EC 2.1.1.107). Catalysed by uroporphyrin-III C-methyltransferase: cobA (SULC_0231), cobA (SULC_0697).
  3-Phospho-D-glycerate <=> 3-Phosphonooxypyruvate. 3-Phospho-D-glycerate + NAD+ <=> 3-Phosphonooxypyruvate + NADH + H+ (R01513, EC 1.1.1.95). Catalysed by D-3-phosphoglycerate dehydrogenase / 2-oxoglutarate reductase: SULC_1916.
  D-Glyceraldehyde 3-phosphate <=> 3-Phospho-D-glycerate. D-Glyceraldehyde 3-phosphate + NADP+ + H2O <=> 3-Phospho-D-glycerate + NADPH + H+ (R01058, EC 1.2.1.90). Catalysed by glyceraldehyde-3-phosphate dehydrogenase [NAD(P)+]: SULC_0966.
  D-Glyceraldehyde 3-phosphate <=> 3-Phospho-D-glycerate. D-Glyceraldehyde 3-phosphate + NAD+ + H2O <=> 3-Phospho-D-glycerate + NADH + H+ (R10860, EC 1.2.1.90). Catalysed by glyceraldehyde-3-phosphate dehydrogenase [NAD(P)+]: SULC_0966.
  D-Ribose 5-phosphate <=> 5-Phospho-alpha-D-ribose 1-diphosphate. ATP + D-Ribose 5-phosphate <=> AMP + 5-Phospho-alpha-D-ribose 1-diphosphate (R01049, EC 2.7.6.1). Catalysed by ribose-phosphate pyrophosphokinase: SULC_2048.
  L-Serine <=> 5,10-Methylenetetrahydromethanopterin. L-Serine + 5,6,7,8-Tetrahydromethanopterin <=> 5,10-Methylenetetrahydromethanopterin + Glycine + H2O (R09099, EC 2.1.2.1). Catalysed by glycine hydroxymethyltransferase: SULC_1637.
  2-Phospho-D-glycerate <=> 3-Phospho-D-glycerate (R01518, EC 5.4.2.11, 5.4.2.12). Catalysed by 2,3-bisphosphoglycerate-dependent phosphoglycerate mutase: SULC_0052; 2,3-bisphosphoglycerate-independent phosphoglycerate mutase: SULC_1439.
  alpha-D-Glucose 6-phosphate <=> beta-D-Fructose 6-phosphate (R02740, EC 5.3.1.9). Catalysed by glucose/mannose-6-phosphate isomerase: SULC_0094.
  Homogentisate <=> 4-Maleylacetoacetate. Homogentisate + Oxygen <=> 4-Maleylacetoacetate (R02519, EC 1.13.11.5). Catalysed by homogentisate 1,2-dioxygenase: SULC_2394.
  4-Hydroxybenzoate <=> Phenol. 4-Hydroxybenzoate <=> Phenol + CO2 (R01238, EC 4.1.1.61). Catalysed by flavin prenyltransferase: SULC_1456.
  Formate <=> CO2. Formate + NAD+ <=> H+ + CO2 + NADH (R00519, EC 1.17.1.9). Catalysed by formate dehydrogenase major subunit: SULC_0631, SULC_2031.
  Toluene <=> 3-Cresol. Toluene + Oxygen + NADPH + H+ <=> 3-Cresol + NADP+ + H2O (R03562, EC 1.14.13.-). Catalysed by toluene monooxygenase system protein A: SULC_2227; toluene monooxygenase system ferredoxin subunit: SULC_2229; toluene monooxygenase system protein D: SULC_2230; toluene monooxygenase system protein E: SULC_2231.
  Toluene <=> 4-Cresol. Toluene + NADH + H+ + Oxygen <=> 4-Cresol + NAD+ + H2O (R05666, EC 1.14.13.236). Catalysed by toluene monooxygenase system protein A: SULC_2227; toluene monooxygenase system ferredoxin subunit: SULC_2229; toluene monooxygenase system protein D: SULC_2230; toluene monooxygenase system protein E: SULC_2231.
  L-Aspartate 4-semialdehyde <=> (2S,4S)-4-Hydroxy-2,3,4,5-tetrahydrodipicolinate. L-Aspartate 4-semialdehyde + Pyruvate <=> (2S,4S)-4-Hydroxy-2,3,4,5-tetrahydrodipicolinate + H2O (R10147, EC 4.3.3.7). Catalysed by 4-hydroxy-tetrahydrodipicolinate synthase: SULC_0086, SULC_0814, SULC_0849.
  3-Oxopimeloyl-CoA <=> Glutaryl-CoA. 3-Oxopimeloyl-CoA + CoA <=> Glutaryl-CoA + Acetyl-CoA (R05586, EC 2.3.1.16). Catalysed by acetyl-CoA acyltransferase: SULC_0299.
  Ammonia <=> L-Glutamine. ATP + L-Glutamate + Ammonia <=> ADP + Orthophosphate + L-Glutamine (R00253, EC 6.3.1.2). Catalysed by glutamine synthetase: SULC_0237, glnA (SULC_1383).
  Acrylic acid <=> Propenoyl-CoA. Acetyl-CoA + Acrylic acid <=> Acetate + Propenoyl-CoA (R05509, EC 2.8.3.12). Catalysed by glutaconate CoA-transferase, subunit A: SULC_2089; glutaconate CoA-transferase, subunit B: SULC_2090.
  Acrylic acid <=> Acrylamide. Acrylic acid + Ammonia <=> Acrylamide + H2O (R05551, EC 3.5.1.4). Catalysed by amidase: SULC_2857.
  O-Succinyl-L-homoserine + Hydrogen sulfide <=> L-Homocysteine + Succinate (R01288, EC 2.5.1.48). Catalysed by cystathionine gamma-synthase: SULC_0172.
  Hydrogen sulfide <=> Polysulfide. n Hydrogen sulfide + n Quinone <=> Polysulfide + n Hydroquinone (R10152, EC 1.8.5.4). Catalysed by sulfide:quinone oxidoreductase: SULC_0073, SULC_0434.
  Hydrogen sulfide <=> Sulfur. Hydrogen sulfide + NAD+ <=> Sulfur + NADH + H+ (R10419, EC 1.8.1.18). Catalysed by CoA-dependent NAD(P)H sulfur oxidoreductase: cdr (SULC_0096).
  Hydrogen sulfide <=> Sulfur. Hydrogen sulfide + NADP+ <=> Sulfur + NADPH + H+ (R10438, EC 1.8.1.18). Catalysed by CoA-dependent NAD(P)H sulfur oxidoreductase: cdr.
  Methanethiol <=> Hydrogen sulfide. Methanethiol + Oxygen + H2O <=> Hydrogen sulfide + Formaldehyde + Hydrogen peroxide (R01851, EC 1.8.3.4). Catalysed by methanethiol oxidase: SULC_0656.
  Thiosulfate <=> Sulfite. Thiosulfate + Cyanide ion <=> Sulfite + Thiocyanate (R01931, EC 2.8.1.1). Catalysed by thiosulfate/3-mercaptopyruvate sulfurtransferase: SULC_2021, SULC_2678.
  Ethanol <=> Acetaldehyde. Ethanol + NAD+ <=> Acetaldehyde + NADH + H+ (R00754, EC 1.1.1.1). Catalysed by alcohol dehydrogenase, propanol-preferring: SULC_0303, SULC_0334, SULC_2452.
  D-Fructose 1-phosphate <=> Glycerone phosphate. D-Fructose 1-phosphate <=> Glycerone phosphate + D-Glyceraldehyde (R02568, EC 4.1.2.13). Catalysed by fructose 1,6-bisphosphate aldolase/phosphatase: SULC_1303; fructose-bisphosphate aldolase, class I: SULC_0996.
  alpha-D-Glucose <=> beta-D-Glucose (R01602, EC 5.1.3.3). Catalysed by aldose 1-epimerase: SULC_0549.
  beta-D-Glucose <=> D-Glucono-1,5-lactone. beta-D-Glucose + NAD+ <=> D-Glucono-1,5-lactone + NADH + H+ (R01520, EC 1.1.1.47). Catalysed by glucose 1-dehydrogenase: SULC_0465.
  beta-D-Glucose <=> D-Glucono-1,5-lactone. beta-D-Glucose + NADP+ <=> D-Glucono-1,5-lactone + NADPH + H+ (R01521, EC 1.1.1.47). Catalysed by glucose 1-dehydrogenase: SULC_0465.
  D-Glucose 1-phosphate <=> alpha-D-Glucose 6-phosphate (R00959, EC 5.4.2.2). Catalysed by phosphomannomutase / phosphoglucomutase: glmM (SULC_1223).
  Benzoyl phosphate <=> Benzoate. Benzoyl phosphate + H2O <=> Benzoate + Orthophosphate (R01421, EC 3.6.1.7). Catalysed by acylphosphatase: SULC_1899.
  L-Homoserine <=> O-Phospho-L-homoserine. ATP + L-Homoserine <=> ADP + O-Phospho-L-homoserine (R01771, EC 2.7.1.39). Catalysed by homoserine kinase: SULC_0171.
  O-Phospho-L-homoserine <=> L-Threonine. O-Phospho-L-homoserine + H2O <=> L-Threonine + Orthophosphate (R01466, EC 4.2.3.1). Catalysed by threonine synthase: SULC_1514, SULC_1893.
  L-Homoserine <=> L-Aspartate 4-semialdehyde. L-Homoserine + NAD+ <=> L-Aspartate 4-semialdehyde + NADH + H+ (R01773, EC 1.1.1.3). Catalysed by homoserine dehydrogenase: SULC_1742.
  L-Homoserine <=> L-Aspartate 4-semialdehyde. L-Homoserine + NADP+ <=> L-Aspartate 4-semialdehyde + NADPH + H+ (R01775, EC 1.1.1.3). Catalysed by homoserine dehydrogenase: SULC_1742.
  L-Rhamnonate <=> 2-Dehydro-3-deoxy-L-rhamnonate. L-Rhamnonate <=> 2-Dehydro-3-deoxy-L-rhamnonate + H2O (R03774, EC 4.2.1.90). Catalysed by L-rhamnonate dehydratase: SULC_2289.
  N-Succinyl-LL-2,6-diaminoheptanedioate <=> LL-2,6-Diaminoheptanedioate. N-Succinyl-LL-2,6-diaminoheptanedioate + H2O <=> Succinate + LL-2,6-Diaminoheptanedioate (R02734, EC 3.5.1.18). Catalysed by succinyl-diaminopimelate desuccinylase: SULC_2013, SULC_2399.
  7-Methyl-3-oxo-6-octenoyl-CoA <=> 5-Methylhex-4-enoyl-CoA + Acetyl-CoA. 7-Methyl-3-oxo-6-octenoyl-CoA + CoA <=> 5-Methylhex-4-enoyl-CoA + Acetyl-CoA (R08091, EC 2.3.1.16). Catalysed by acetyl-CoA acyltransferase: SULC_0299.
  (2E)-5-Methylhexa-2,4-dienoyl-CoA <=> 3-Hydroxy-5-methylhex-4-enoyl-CoA. (2E)-5-Methylhexa-2,4-dienoyl-CoA + H2O <=> 3-Hydroxy-5-methylhex-4-enoyl-CoA (R08093, EC 4.2.1.17). Catalysed by enoyl-CoA hydratase: SULC_0428.
  5-Methyl-3-oxo-4-hexenoyl-CoA <=> 3-Methylcrotonyl-CoA. 5-Methyl-3-oxo-4-hexenoyl-CoA + CoA <=> 3-Methylcrotonyl-CoA + Acetyl-CoA (R08095, EC 2.3.1.16). Catalysed by acetyl-CoA acyltransferase: SULC_0299.
  4-Hydroxyphenylglyoxylate <=> 4-Hydroxybenzaldehyde. 4-Hydroxyphenylglyoxylate <=> 4-Hydroxybenzaldehyde + CO2 (R02672, EC 4.1.1.7). Catalysed by benzoylformate decarboxylase: SULC_2453.
  Protoanemonin <=> cis-Acetylacrylate. Protoanemonin + H2O <=> cis-Acetylacrylate (R05510, EC 3.1.1.45). Catalysed by carboxymethylenebutenolidase: SULC_2820.
  cis-4-Carboxymethylenebut-2-en-4-olide <=> 2-Maleylacetate. cis-4-Carboxymethylenebut-2-en-4-olide + H2O <=> 2-Maleylacetate (R03893, EC 3.1.1.45). Catalysed by carboxymethylenebutenolidase: SULC_2820.
  Chloroacetic acid <=> Glycolate. Chloroacetic acid + H2O <=> Glycolate + Hydrochloric acid (R05287, EC 3.8.1.2). Catalysed by 2-haloacid dehalogenase: SULC_2157.
  trans-3-Chloro-2-propene-1-ol <=> trans-3-Chloroallyl aldehyde. trans-3-Chloro-2-propene-1-ol + NAD+ <=> trans-3-Chloroallyl aldehyde + NADH + H+ (R05233, EC 1.1.1.1). Catalysed by alcohol dehydrogenase, propanol-preferring: SULC_0303, SULC_0334, SULC_2452.
  cis-3-Chloro-2-propene-1-ol <=> cis-3-Chloroallyl aldehyde. cis-3-Chloro-2-propene-1-ol + NAD+ <=> cis-3-Chloroallyl aldehyde + NADH + H+ (R05234, EC 1.1.1.1). Catalysed by alcohol dehydrogenase, propanol-preferring: SULC_0303, SULC_0334, SULC_2452.
  Benzoylacetyl-CoA <=> Benzoyl-CoA. Benzoylacetyl-CoA + CoA <=> Benzoyl-CoA + Acetyl-CoA (R05506, EC 2.3.1.16). Catalysed by acetyl-CoA acyltransferase: SULC_0299.
  Phenylpropanoate <=> cis-3-(Carboxy-ethyl)-3,5-cyclo-hexadiene-1,2-diol. Phenylpropanoate + Oxygen + NADH + H+ <=> cis-3-(Carboxy-ethyl)-3,5-cyclo-hexadiene-1,2-diol + NAD+ (R06782, EC 1.14.12.19). Catalysed by 3-phenylpropionate/trans-cinnamate dioxygenase ferredoxin reductase component: SULC_2221.
  cis-2-Chloro-4-carboxymethylenebut-2-en-1,4-olide <=> 2-Chloromaleylacetate. cis-2-Chloro-4-carboxymethylenebut-2-en-1,4-olide + H2O <=> 2-Chloromaleylacetate (R05511, EC 3.1.1.45). Catalysed by carboxymethylenebutenolidase: SULC_2820.
  trans-4-Carboxymethylenebut-2-en-4-olide <=> 2-Maleylacetate. trans-4-Carboxymethylenebut-2-en-4-olide + H2O <=> 2-Maleylacetate (R06838, EC 3.1.1.45). Catalysed by carboxymethylenebutenolidase: SULC_2820.
  2,5-Dichloro-carboxymethylenebut-2-en-4-olide <=> 2,5-Dichloro-4-oxohex-2-enedioate. 2,5-Dichloro-carboxymethylenebut-2-en-4-olide + H2O <=> 2,5-Dichloro-4-oxohex-2-enedioate (R06835, EC 3.1.1.45). Catalysed by carboxymethylenebutenolidase: SULC_2820.
  1-Hydroxymethylnaphthalene <=> 1-Naphthaldehyde. 1-Hydroxymethylnaphthalene + NAD+ <=> 1-Naphthaldehyde + NADH + H+ (R06917, EC 1.1.1.1). Catalysed by alcohol dehydrogenase, propanol-preferring: SULC_0303, SULC_0334, SULC_2452.
  (2-Naphthyl)methanol <=> 2-Naphthaldehyde. (2-Naphthyl)methanol + NAD+ <=> 2-Naphthaldehyde + NADH + H+ (R06927, EC 1.1.1.1). Catalysed by alcohol dehydrogenase, propanol-preferring: SULC_0303, SULC_0334, SULC_2452.
  2-Phenylacetamide <=> Phenylacetic acid. 2-Phenylacetamide + H2O <=> Phenylacetic acid + Ammonia (R02540, EC 3.5.1.4). Catalysed by amidase: SULC_2857.
  alpha-Oxo-benzeneacetic acid <=> Benzaldehyde. alpha-Oxo-benzeneacetic acid <=> Benzaldehyde + CO2 (R01764, EC 4.1.1.7). Catalysed by benzoylformate decarboxylase: SULC_2453.
  Benzamide <=> Benzoate. Benzamide + H2O <=> Benzoate + Ammonia (R05590, EC 3.5.1.4). Catalysed by amidase: SULC_2857.
  2,4-Diamino-6-nitrotoluene <=> 2,4-Diamino-6-hydroxylaminotoluene (R08034, EC 1.2.7.1). Catalysed by pyruvate ferredoxin oxidoreductase alpha subunit: SULC_0559, SULC_2867; pyruvate ferredoxin oxidoreductase beta subunit: SULC_0558, SULC_2203, SULC_2868; pyruvate ferredoxin oxidoreductase delta subunit: SULC_0560, SULC_2205, SULC_2866; pyruvate ferredoxin oxidoreductase gamma subunit: SULC_0561, SULC_2206.
  5-Fluoromuconolactone <=> 2-Maleylacetate. 5-Fluoromuconolactone + H2O <=> 2-Maleylacetate + Hydrofluoric acid (R08120, EC 3.1.1.45). Catalysed by carboxymethylenebutenolidase: SULC_2820.
  4-Fluoromuconolactone <=> 2-Maleylacetate. 4-Fluoromuconolactone + H2O <=> 2-Maleylacetate + Hydrofluoric acid (R08121, EC 3.1.1.45). Catalysed by carboxymethylenebutenolidase: SULC_2820.
  2,3,5-Trichlorodienelactone <=> 2,3,5-Trichloromaleylacetate. 2,3,5-Trichlorodienelactone + H2O <=> 2,3,5-Trichloromaleylacetate (R09136, EC 3.1.1.45). Catalysed by carboxymethylenebutenolidase: SULC_2820.
  3-Chloro-2-methyldienelactone <=> 3-Chloro-2-methylmaleylacetate. 3-Chloro-2-methyldienelactone + H2O <=> 3-Chloro-2-methylmaleylacetate (R09220, EC 3.1.1.45). Catalysed by carboxymethylenebutenolidase: SULC_2820.
  2-Chloro-5-methyl-cis-dienelactone <=> 2-Chloro-5-methylmaleylacetate. 2-Chloro-5-methyl-cis-dienelactone + H2O <=> 2-Chloro-5-methylmaleylacetate (R09222, EC 3.1.1.45). Catalysed by carboxymethylenebutenolidase: SULC_2820.
  Methanesulfonic acid <=> Sulfite. Methanesulfonic acid + NADH + H+ + Oxygen <=> Formaldehyde + NAD+ + Sulfite + H2O (R09513, EC 1.14.13.111). Catalysed by toluene monooxygenase system ferredoxin subunit: SULC_2229.
  3,24-Dioxocholest-4-en-26-oyl-CoA <=> 3-Oxochol-4-en-24-oyl-CoA. 3,24-Dioxocholest-4-en-26-oyl-CoA + CoA <=> 3-Oxochol-4-en-24-oyl-CoA + Propanoyl-CoA (R13467, EC 2.3.1.16). Catalysed by acetyl-CoA acyltransferase: SULC_0299.
  3,22-Dioxochol-4-en-24-oyl-CoA <=> 3-Oxopregnene-20-carboxyl-CoA. 3,22-Dioxochol-4-en-24-oyl-CoA + CoA <=> 3-Oxopregnene-20-carboxyl-CoA + Acetyl-CoA (R13471, EC 2.3.1.16). Catalysed by acetyl-CoA acyltransferase: SULC_0299.
  3-[(3aS,4S,5R,7aS)-5-Hydroxy-7a-methyl-1-oxooctahydro-1H-inden-4-yl]-3-oxopropanoyl-CoA <=> (3aS,4S,5R,7aS)-5-Hydroxy-7a-methyl-1-oxooctahydro-1H-indene-4-carboxyl-CoA + Acetyl-CoA. 3-[(3aS,4S,5R,7aS)-5-Hydroxy-7a-methyl-1-oxooctahydro-1H-inden-4-yl]-3-oxopropanoyl-CoA + CoA <=> (3aS,4S,5R,7aS)-5-Hydroxy-7a-methyl-1-oxooctahydro-1H-indene-4-carboxyl-CoA + Acetyl-CoA (R13479, EC 2.3.1.16). Catalysed by acetyl-CoA acyltransferase: SULC_0299.
  9-Carboxy-6-methyl-3,7-dioxononanoyl-CoA <=> 7-Carboxy-4-methyl-5-oxoheptanoyl-CoA. 9-Carboxy-6-methyl-3,7-dioxononanoyl-CoA + CoA <=> 7-Carboxy-4-methyl-5-oxoheptanoyl-CoA + Acetyl-CoA (R13483, EC 2.3.1.16). Catalysed by acetyl-CoA acyltransferase: SULC_0299.

Modules complete in this genome
  Non-phosphorylative Entner-Doudoroff pathway, gluconate/galactonate => glycerate (M00309)
  Hydroxypropionate-hydroxybutylate cycle (M00375)
  Pentose phosphate pathway, archaea, fructose-6P => ribose-5P (M00580)
  CAM (Crassulacean acid metabolism), dark (M00168)
  Sulfur reduction, sulfur => sulfide (M00986)
